2-deoxy-D-ribose degradation II in an organism or community that the file does not name
Subsystem of Mada106 (Talon-Jost/SynCom), a genome-scale metabolic model of an organism or community that the file does not name. It holds 3 reactions and 8 genes.

- 2 Acetyl-CoA ⇌ CoA + Acetoacetyl-CoA in the cytosol. Acetyl-CoA:acetyl-CoA C-acetyltransferase (EC 2.3.1.16, 2.3.1.9), encoded by gnl_DSMZ_unitig_0_quiver_consensus_106268_105099 or gnl_DSMZ_unitig_0_quiver_consensus_1413812_1412655 or gnl_DSMZ_unitig_0_quiver_consensus_1456255_1457439 or gnl_DSMZ_unitig_0_quiver_consensus_39862_41064 or gnl_DSMZ_unitig_0_quiver_consensus_507328_508515.
- Acetyl-CoA + Butyryl-CoA ⇌ CoA + 3-Oxohexanoyl-CoA in the cytosol. butanoyl-CoA:acetyl-CoA C-butanoyltransferase (EC 2.3.1.9, 2.3.1.16), encoded by gnl_DSMZ_unitig_0_quiver_consensus_1456255_1457514 or gnl_DSMZ_unitig_0_quiver_consensus_2229361_2230407.
- ATP + CoA + Acetoacetate → PPi + H+ + AMP + Acetoacetyl-CoA in the cytosol. Acetoacetate:CoA ligase (AMP-forming) (EC 6.2.1.16), encoded by gnl_DSMZ_unitig_0_quiver_consensus_2694344_2696239.